One subsystem of MAG9 (Sahak212/metabolic_models), a genome-scale metabolic model of an organism or community that the file does not name: 44 reactions and 6 genes.

reaction | equation | compartment | EC | gene rule | PMID
Butyryl-[acyl-carrier protein]:malonyl-CoA C-acyltransferase(decarboxylating, oxoacyl- and enoyl-reducing) | H+ + NADH + But-2-enoyl-[acyl-carrier protein] => NAD + Butyryl-ACP | cytosol | 1.3.1.9 | contig_201_pilon_pilon_773542_772019 or contig_201_pilon_pilon_734694_735593 | -
butyryl-[acyl-carrier protein]:malonyl-[acyl-carrier-protein] C-acyltransferase (decarboxylating) | H+ + Butyryl-ACP + Malonyl-acyl-carrierprotein- => CO2 + 3-Oxohexanoyl-[acp] + ACP | cytosol | 2.3.1.179, 2.3.1.41 | contig_201_pilon_pilon_773542_772019 or contig_201_pilon_pilon_737302_738534 or contig_201_pilon_pilon_733702_734673 | -
(3R)-3-Hydroxyhexanoyl-[acyl-carrier-protein]:NADP+ oxidoreductase | NADP + D-3-Hydroxyhexanoyl-[acp] <=> H+ + NADPH + 3-Oxohexanoyl-[acp] | cytosol | 2.3.1.86 | contig_201_pilon_pilon_773542_772019 or contig_201_pilon_pilon_736558_737271 | -
Dodecanoyl-[acyl-carrier protein]:malonyl-CoA C-acyltransferase(decarboxylating, oxoacyl- and enoyl-reducing) | H+ + NADH + (2E)-Dodecenoyl-[acp] => NAD + Dodecanoyl-ACP | cytosol | 1.3.1.9 | contig_201_pilon_pilon_773542_772019 or contig_201_pilon_pilon_734694_735593 | -
dodecanoyl-[acyl-carrier-protein]:malonyl-[acyl-carrier-protein] C-acyltransferase (decarboxylating) | H+ + Dodecanoyl-ACP + Malonyl-acyl-carrierprotein- => CO2 + 3-oxotetradecanoyl-acp + ACP | cytosol | 2.3.1.179, 2.3.1.41 | contig_201_pilon_pilon_773542_772019 or contig_201_pilon_pilon_737302_738534 or contig_201_pilon_pilon_733702_734673 | -
(3R)-3-Hydroxytetradecanoyl-[acyl-carrier-protein]:NADP+ oxidoreductase | NADP + HMA <=> H+ + NADPH + 3-oxotetradecanoyl-acp | cytosol | 2.3.1.86 | contig_201_pilon_pilon_773542_772019 or contig_201_pilon_pilon_736558_737271 | -
Dodecanoyl-[acyl-carrier-protein] hydrolase | H2O + Dodecanoyl-ACP => H+ + ACP + ddca | cytosol | 3.1.2.21 | contig_422_pilon_pilon_206083_208284 | -
(3R)-3-Hydroxybutanoyl-[acyl-carrier-protein] hydro-lyase | D-3-Hydroxyhexanoyl-[acp] <=> H2O + (2E)-Hexenoyl-[acp] | cytosol | 2.3.1.86 | contig_201_pilon_pilon_773542_772019 | -
Hexanoyl-[acyl-carrier protein]:malonyl-CoA C-acyltransferase(decarboxylating, oxoacyl- and enoyl-reducing) | H+ + NADH + (2E)-Hexenoyl-[acp] => NAD + Hexanoyl-ACP | cytosol | 1.3.1.9 | contig_201_pilon_pilon_773542_772019 or contig_201_pilon_pilon_734694_735593 | -
hexanoyl-[acyl-carrier protein]:malonyl-[acyl-carrier-protein] C-acyltransferase (decarboxylating) | H+ + Hexanoyl-ACP + Malonyl-acyl-carrierprotein- => CO2 + 3-oxooctanoyl-acp + ACP | cytosol | 2.3.1.179, 2.3.1.41 | contig_201_pilon_pilon_773542_772019 or contig_201_pilon_pilon_737302_738534 or contig_201_pilon_pilon_733702_734673 | -
(3R)-3-Hydroxyoctanoyl-[acyl-carrier-protein]:NADP+ oxidoreductase | NADP + (R)-3-Hydroxyoctanoyl-[acyl-carrier protein] <=> H+ + NADPH + 3-oxooctanoyl-acp | cytosol | 2.3.1.86 | contig_201_pilon_pilon_773542_772019 or contig_201_pilon_pilon_736558_737271 | -
(3R)-3-Hydroxypalmitoyl-[acyl-carrier-protein] hydro-lyase | R-3-hydroxypalmitoyl-acyl-carrierprotein- <=> H2O + (2E)-Hexadecenoyl-[acp] | cytosol | 2.3.1.86 | contig_201_pilon_pilon_773542_772019 | -
Hexadecanoyl-[acyl-carrier protein]:malonyl-CoA C-acyltransferase(decarboxylating, oxoacyl- and enoyl-reducing) | H+ + NADH + (2E)-Hexadecenoyl-[acp] => NAD + hexadecanoyl-acp | cytosol | 1.3.1.9 | contig_201_pilon_pilon_773542_772019 or contig_201_pilon_pilon_734694_735593 | -
trans hexadecenoyl-[acp] reductase | H+ + NADH + (2E)-Hexadecenoyl-[acp] => NAD + Palmitoyl-ACP | cytosol | 1.3.1.9 | contig_201_pilon_pilon_734694_735593 | -
(3R)-3-Hydroxybutanoyl-[acyl-carrier-protein] hydro-lyase | (R)-3-Hydroxyoctanoyl-[acyl-carrier protein] => H2O + (2E)-Octenoyl-[acp] | cytosol | 2.3.1.86 | contig_201_pilon_pilon_773542_772019 | -
Octanoyl-[acyl-carrier protein]:malonyl-CoA C-acyltransferase(decarboxylating, oxoacyl- and enoyl-reducing) | H+ + NADH + (2E)-Octenoyl-[acp] => NAD + Octanoyl-ACP | cytosol | 1.3.1.9 | contig_201_pilon_pilon_773542_772019 or contig_201_pilon_pilon_734694_735593 | -
Octanoyl-[acyl-carrier protein]:malonyl-[acyl-carrier-protein] C-acyltransferase (decarboxylating) | H+ + Octanoyl-ACP + Malonyl-acyl-carrierprotein- => CO2 + 3-oxodecanoyl-acp + ACP | cytosol | 2.3.1.179, 2.3.1.41 | contig_201_pilon_pilon_773542_772019 or contig_201_pilon_pilon_737302_738534 or contig_201_pilon_pilon_733702_734673 | -
(3R)-3-Hydroxydecanoyl-[acyl-carrier-protein]:NADP+ oxidoreductase | H+ + NADPH + 3-oxodecanoyl-acp => NADP + (R)-3-Hydroxydecanoyl-[acyl-carrier protein] | cytosol | 2.3.1.86 | contig_201_pilon_pilon_773542_772019 or contig_201_pilon_pilon_736558_737271 | -
(3R)-3-Hydroxybutanoyl-[acyl-carrier-protein] hydro-lyase | (R)-3-Hydroxydecanoyl-[acyl-carrier protein] <=> H2O + (2E)-Decenoyl-[acp] | cytosol | 2.3.1.86 | contig_201_pilon_pilon_773542_772019 | -
Decanoyl-[acyl-carrier protein]:malonyl-CoA C-acyltransferase(decarboxylating, oxoacyl- and enoyl-reducing) | H+ + NADH + (2E)-Decenoyl-[acp] => NAD + Decanoyl-ACP | cytosol | 1.3.1.9 | contig_201_pilon_pilon_773542_772019 or contig_201_pilon_pilon_734694_735593 | -
Decanoyl-[acyl-carrier protein]:malonyl-[acyl-carrier-protein] C-acyltransferase (decarboxylating) | H+ + Decanoyl-ACP + Malonyl-acyl-carrierprotein- => CO2 + 3-oxododecanoyl-acp + ACP | cytosol | 2.3.1.179, 2.3.1.41 | contig_201_pilon_pilon_773542_772019 or contig_201_pilon_pilon_737302_738534 or contig_201_pilon_pilon_733702_734673 | -
(3R)-3-Hydroxydodecanoyl-[acyl-carrier-protein]:NADP+ oxidoreductase | NADP + D-3-Hydroxydodecanoyl-[acp] <=> H+ + NADPH + 3-oxododecanoyl-acp | cytosol | 2.3.1.86 | contig_201_pilon_pilon_773542_772019 or contig_201_pilon_pilon_736558_737271 | -
fatty-acyl-ACP hydrolase | H2O + Decanoyl-ACP => H+ + ACP + Decanoate | cytosol | 3.1.2.14 | - | -
fatty-acyl-ACP hydrolase | H2O + Octanoyl-ACP => H+ + ACP + octanoate | cytosol | 3.1.2.14 | - | -
(3R)-3-Hydroxypalmitoyl-[acyl-carrier-protein] hydro-lyase | HMA <=> H2O + (2E)-Tetradecenoyl-[acp] | cytosol | 2.3.1.86 | contig_201_pilon_pilon_773542_772019 | -
Tetradecanoyl-[acyl-carrier protein]:malonyl-CoA C-acyltransferase(decarboxylating, oxoacyl- and enoyl-reducing) | H+ + NADH + (2E)-Tetradecenoyl-[acp] => NAD + Myristoyl-ACP | cytosol | 1.3.1.9 | contig_201_pilon_pilon_773542_772019 or contig_201_pilon_pilon_734694_735593 | -
Tetradecanoyl-[acyl-carrier protein]:malonyl-[acyl-carrier-protein] C-acyltransferase (decarboxylating) | H+ + Myristoyl-ACP + Malonyl-acyl-carrierprotein- => CO2 + 3-oxohexadecanoyl-acp + ACP | cytosol | 2.3.1.179, 2.3.1.41 | contig_201_pilon_pilon_773542_772019 or contig_201_pilon_pilon_737302_738534 or contig_201_pilon_pilon_733702_734673 | -
(3R)-3-Hydroxypalmitoyl-[acyl-carrier-protein]:NADP+ oxidoreductase | NADP + R-3-hydroxypalmitoyl-acyl-carrierprotein- <=> H+ + NADPH + 3-oxohexadecanoyl-acp | cytosol | 2.3.1.86 | contig_201_pilon_pilon_773542_772019 or contig_201_pilon_pilon_736558_737271 | -
fatty-acyl-ACP hydrolase | H2O + Myristoyl-ACP => H+ + ACP + Myristic acid | cytosol | 3.1.2.14 | - | -
(3R)-3-Hydroxybutanoyl-[acyl-carrier protein]:NADP+ oxidoreductase | NADP + (R)-3-Hydroxybutanoyl-[acyl-carrier protein] <=> H+ + NADPH + Acetoacetyl-ACP | cytosol | 2.3.1.86 | contig_201_pilon_pilon_773542_772019 or contig_201_pilon_pilon_736558_737271 | -
Acyl-[acyl-carrier-protein]:malonyl-[acyl-carrier-protein] C-acyltransferase (decarboxylating) | H+ + Malonyl-acyl-carrierprotein- + Acetyl-ACP => CO2 + Acetoacetyl-ACP + ACP | cytosol | 2.3.1.179, 2.3.1.41 | contig_201_pilon_pilon_773542_772019 or contig_201_pilon_pilon_737302_738534 or contig_201_pilon_pilon_733702_734673 | -
acyl-[acyl-carrier-protein]:NAD+ oxidoreductase | H+ + NADH + trans-2,3-Dehydroacyl-[acyl-carrier protein] => NAD + Acyl-[acyl-carrier protein] | cytosol | 1.3.1.9 | contig_201_pilon_pilon_734694_735593 | -
rxn07579 | H+ + NADH + (2E)-Octadecenoyl-[acp] => NAD + Stearoyl-[acyl-carrier protein] | cytosol | 1.3.1.9 | contig_201_pilon_pilon_734694_735593 | -
RXN-9548 | H2O + Stearoyl-[acyl-carrier protein] => H+ + ACP + ocdca | cytosol | 3.1.2.14 | - | -
3-oxoacyl-[acyl-carrier-protein] reductase (n-C12:1) | H+ + NADPH + 3-oxo-cis-dodec-5-enoyl-[acyl-carrier protein] <=> NADP + (R)-3-hydroxy-cis-dodec-5-enoyl-[acyl-carrier protein] | cytosol | 1.1.1.100 | contig_201_pilon_pilon_736558_737271 | -
3-oxoacyl-[acyl-carrier-protein] reductase (n-C14:1) | H+ + NADPH + 3-oxo-cis-myristol-7-eoyl-[acyl-carrier protein] <=> NADP + (R)-3-hydroxy-cis-myristol-7-eoyl-[acyl-carrier protein] | cytosol | 1.1.1.100 | contig_201_pilon_pilon_736558_737271 | -
3-oxoacyl-[acyl-carrier-protein] reductase (n-C16:1) | H+ + NADPH + 3-oxo-cis-palm-9-eoyl-[acyl-carrier protein] <=> NADP + (R)-3-hydroxy-cis-palm-9-eoyl-[acyl-carrier protein] | cytosol | 1.1.1.100 | contig_201_pilon_pilon_736558_737271 | -
3-oxoacyl-[acyl-carrier-protein] reductase (n-C18:0) | H+ + NADPH + 3-Oxooctadecanoyl-[acyl-carrier protein] <=> NADP + R-3-Hydroxyoctadecanoyl-acyl-carrierprotein- | cytosol | 1.1.1.100 | contig_201_pilon_pilon_736558_737271 | -
3-oxoacyl-[acyl-carrier-protein] reductase (n-C18:1) | H+ + NADPH + 3-oxo-cis-vacc-11-enoyl-[acyl-carrier protein] <=> NADP + (R)-3-hydroxy-cis-vacc-11-enoyl-[acyl-carrier protein] | cytosol | 1.1.1.100 | contig_201_pilon_pilon_736558_737271 | -
enoyl-[acyl-carrier-protein] reductase (NADH) (n-C12:1) | H+ + NADH + trans-3-cis-5-dodecenoyl-[acyl-carrier protein] <=> NAD + cis-dodec-5-enoyl-[acyl-carrier protein] | cytosol | 1.3.1.9 | contig_201_pilon_pilon_734694_735593 | -
enoyl-[acyl-carrier-protein] reductase (NADH) (n-C14:1) | H+ + NADH + trans-3-cis-7-myristoleoyl-[acyl-carrier protein] <=> NAD + Tetradecenoyl-ACP | cytosol | 1.3.1.9 | contig_201_pilon_pilon_734694_735593 | -
enoyl-[acyl-carrier-protein] reductase (NADH) (n-C16:1) | H+ + NADH + trans-3-cis-9-palmitoleoyl-[acyl-carrier protein] <=> NAD + Hexadecenoyl-ACP | cytosol | 1.3.1.9 | contig_201_pilon_pilon_734694_735593 | -
enoyl-[acyl-carrier-protein] reductase (NADH) (n-C18:1) | H+ + NADH + trans-3-cis-11-vacceoyl-[acyl-carrier protein] <=> NAD + Octadecenoyl-ACP | cytosol | 1.3.1.9 | contig_201_pilon_pilon_734694_735593 | -
fatty-acyl-ACP hydrolase | H2O + Octadecanoyl-ACP => H+ + ACP + ocdca | cytosol | 3.1.2.14 | - | -

Subsystem: cis-vaccenate biosynthesis